# Metabolic pathways - Klebsiella africana (part 5 of 11)
KEGG pathway kar01100
Organism: Klebsiella africana (Prokaryotes > Bacteria > Enterobacteria > Klebsiella)
Derived from the reference map by orthology, which does not show that the pathway is active here.

Arginine succinyltransferase pathway, arginine => glutamate (module M00879, complete in this genome)
Step 2: N2-Succinyl-L-arginine <=> N2-Succinyl-L-ornithine. N2-Succinyl-L-arginine + 2 H2O <=> N2-Succinyl-L-ornithine + CO2 + 2 Ammonia (R04189, EC 3.5.3.23). Catalysed by succinylarginine dihydrolase: astB (LGL98_13820), astB (LGL98_14875).
Step 3: N2-Succinyl-L-ornithine <=> N-Succinyl-L-glutamate 5-semialdehyde. N2-Succinyl-L-ornithine + 2-Oxoglutarate <=> N-Succinyl-L-glutamate 5-semialdehyde + L-Glutamate (R04217, EC 2.6.1.81). Catalysed by succinylornithine aminotransferase: LGL98_13835, LGL98_14890.
Step 4: N-Succinyl-L-glutamate 5-semialdehyde <=> N-Succinyl-L-glutamate. N-Succinyl-L-glutamate 5-semialdehyde + NAD+ + H2O <=> N-Succinyl-L-glutamate + NADH + H+ (R05049, EC 1.2.1.71). Catalysed by succinylglutamic semialdehyde dehydrogenase: astD (LGL98_13825), astD (LGL98_14880).
Step 5: N-Succinyl-L-glutamate <=> L-Glutamate. N-Succinyl-L-glutamate + H2O <=> L-Glutamate + Succinate (R00411, EC 3.5.1.96). Catalysed by succinylglutamate desuccinylase: astE (LGL98_13815), astE (LGL98_14870).

Molybdenum cofactor biosynthesis, GTP => molybdenum cofactor (module M00880, complete in this genome)
Step 1: GTP <=> (8S)-3',8-Cyclo-7,8-dihydroguanosine 5'-triphosphate. GTP + S-Adenosyl-L-methionine + Reduced acceptor <=> (8S)-3',8-Cyclo-7,8-dihydroguanosine 5'-triphosphate + 5'-Deoxyadenosine + L-Methionine + Acceptor (R09394, EC 4.1.99.22). Catalysed by GTP 3',8-cyclase: moaA (LGL98_17235).
Step 2: (8S)-3',8-Cyclo-7,8-dihydroguanosine 5'-triphosphate <=> Precursor Z. (8S)-3',8-Cyclo-7,8-dihydroguanosine 5'-triphosphate + H2O <=> Precursor Z + Diphosphate (R11372, EC 4.6.1.17). Catalysed by cyclic pyranopterin monophosphate synthase: moaC (LGL98_17225).
Step 3: Precursor Z <=> Molybdopterin. Precursor Z + 2 Thiocarboxy-[sulfur-carrier protein] <=> Molybdopterin + 2 Sulfur-carrier protein (R09395, EC 2.8.1.12). Catalysed by molybdopterin synthase catalytic subunit: moaE (LGL98_17215).
Step 4: Molybdopterin <=> Adenylated molybdopterin. ATP + Molybdopterin <=> Diphosphate + Adenylated molybdopterin (R09726, EC 2.7.7.75). Catalysed by molybdopterin adenylyltransferase: moaB (LGL98_17230); molybdopterin adenylyltransferase: mog (LGL98_21370).
Step 5: Adenylated molybdopterin <=> Molybdoenzyme molybdenum cofactor. Adenylated molybdopterin + Molybdate <=> Molybdoenzyme molybdenum cofactor + AMP + H2O (R09735, EC 2.10.1.1). Catalysed by molybdopterin molybdotransferase: moeA (LGL98_16985).

Pyrimidine degradation, uracil => 3-hydroxypropanoate (module M00939, complete in this genome)
Step 1: Uracil <=> (Z)-3-Ureidoacrylate peracid. Uracil + Reduced FMN + Oxygen <=> (Z)-3-Ureidoacrylate peracid + FMN (R09936, EC 1.14.99.46). Catalysed by pyrimidine oxygenase: rutA (LGL98_16035); flavin reductase: rutF (LGL98_16060).
Step 2: (Z)-3-Ureidoacrylate peracid <=> (Z)-3-Peroxyaminoacrylate. (Z)-3-Ureidoacrylate peracid + H2O <=> (Z)-3-Peroxyaminoacrylate + Carbamate (R09947, EC 3.5.1.110). Catalysed by ureidoacrylate peracid hydrolase: rutB (LGL98_16040).
Step 3: (Z)-3-Peroxyaminoacrylate <=> Aminoacrylate (R09982). Catalysed by aminoacrylate peracid reductase: rutC (LGL98_16045).
Step 4: Aminoacrylate <=> 3-Oxopropanoate. Aminoacrylate + H2O <=> 3-Oxopropanoate + Ammonia (R09983, EC 3.5.1.-). Catalysed by aminoacrylate hydrolase: rutD (LGL98_16050).
Step 5: 3-Oxopropanoate <=> 3-Hydroxypropanoate. 3-Hydroxypropanoate + NADP+ <=> 3-Oxopropanoate + NADPH + H+ (R09289, EC 1.1.1.-). Catalysed by 3-hydroxy acid dehydrogenase / malonic semialdehyde reductase: ydfG (LGL98_13260).

Methionine degradation (module M00035, complete in this genome)
Step 1: L-Methionine <=> S-Adenosyl-L-methionine. Reaction R00177 (metK), as in step 1 of module M00034.
Step 2: S-Adenosyl-L-methionine <=> S-Adenosyl-L-homocysteine. S-Adenosyl-L-methionine + DNA cytosine <=> S-Adenosyl-L-homocysteine + 5-Methylcytosine in DNA (R04858, EC 2.1.1.37). Catalysed by DNA (cytosine-5)-methyltransferase 1: LGL98_08730, LGL98_26115.
Step 3: S-Adenosyl-L-homocysteine <=> L-Homocysteine. S-Adenosyl-L-homocysteine + H2O <=> Adenosine + L-Homocysteine (R00192, EC 3.13.2.1). Catalysed by adenosylhomocysteinase: LGL98_08445.
Step 4: L-Serine + L-Homocysteine <=> L-Cystathionine. L-Serine + L-Homocysteine <=> L-Cystathionine + H2O (R01290, EC 4.2.1.22). Catalysed by cystathionine beta-synthase: LGL98_03650.

Adenine ribonucleotide biosynthesis, IMP => ADP,ATP (module M00049, complete in this genome)
Step 1: IMP <=> N6-(1,2-Dicarboxyethyl)-AMP. GTP + IMP + L-Aspartate <=> GDP + Orthophosphate + N6-(1,2-Dicarboxyethyl)-AMP (R01135, EC 6.3.4.4). Catalysed by adenylosuccinate synthase: LGL98_22805.
Step 2: N6-(1,2-Dicarboxyethyl)-AMP <=> AMP. N6-(1,2-Dicarboxyethyl)-AMP <=> Fumarate + AMP (R01083, EC 4.3.2.2). Catalysed by adenylosuccinate lyase: purB.
Step 3: AMP <=> ADP. ATP + AMP <=> 2 ADP (R00127, EC 2.7.4.3). Catalysed by adenylate kinase: adk (LGL98_19055).
Step 4: ADP <=> ATP. ATP + NDP <=> ADP + Nucleoside triphosphate (R00331, EC 2.7.4.6). Catalysed by nucleoside-diphosphate kinase: ndk.

Polyamine biosynthesis, arginine => agmatine => putrescine => spermidine (module M00133, complete in this genome)
Step 1: L-Arginine <=> Agmatine. L-Arginine <=> Agmatine + CO2 (R00566, EC 4.1.1.19). Catalysed by arginine decarboxylase: speA (LGL98_03810).
Step 2: Agmatine <=> Putrescine. Agmatine + H2O <=> Putrescine + Urea (R01157, EC 3.5.3.11). Catalysed by agmatinase: speB (LGL98_03815).
Step 3: New starting compound: S-Adenosyl-L-methionine <=> S-Adenosylmethioninamine. Reaction R00178 (speD), as in step 2 of module M00034.
Step 4: S-Adenosylmethioninamine + Putrescine <=> Spermidine. Reaction R01920 (speE), as in step 3 of module M00034.

GABA biosynthesis, prokaryotes, putrescine => GABA (module M00136, complete in this genome)
Step 1: Putrescine <=> gamma-L-Glutamylputrescine. ATP + L-Glutamate + Putrescine <=> ADP + Orthophosphate + gamma-L-Glutamylputrescine (R07414, EC 6.3.1.11). Catalysed by gamma-glutamylputrescine synthase: LGL98_16120.
Step 2: gamma-L-Glutamylputrescine <=> gamma-Glutamyl-gamma-aminobutyraldehyde. Reaction R07415. No gene is listed for this step.
Step 3: gamma-Glutamyl-gamma-aminobutyraldehyde <=> 4-(L-gamma-Glutamylamino)butanoate. gamma-Glutamyl-gamma-aminobutyraldehyde + NAD+ + H2O <=> 4-(L-gamma-Glutamylamino)butanoate + NADH + H+ (R07417, EC 1.2.1.99). Catalysed by 4-(gamma-glutamylamino)butanal dehydrogenase: puuC (LGL98_16135). Alternatively: gamma-Glutamyl-gamma-aminobutyraldehyde + NADP+ + H2O <=> 4-(L-gamma-Glutamylamino)butanoate + NADPH + H+ (R07418, EC 1.2.1.99). Catalysed by 4-(gamma-glutamylamino)butanal dehydrogenase: puuC.
Step 4: 4-(L-gamma-Glutamylamino)butanoate <=> 4-Aminobutanoate. 4-(L-gamma-Glutamylamino)butanoate + H2O <=> 4-Aminobutanoate + L-Glutamate (R07419, EC 3.5.1.94). Catalysed by gamma-glutamyl-gamma-aminobutyrate hydrolase: puuD (LGL98_16125).

CMP-KDO biosynthesis, ribulose-5P => CMP-KDO (module M00063, complete in this genome)
Step 1: D-Ribulose 5-phosphate <=> D-Arabinose 5-phosphate. D-Arabinose 5-phosphate <=> D-Ribulose 5-phosphate (R01530, EC 5.3.1.13). Catalysed by arabinose-5-phosphate isomerase: kdsD (LGL98_02605).
Step 2: D-Arabinose 5-phosphate <=> 3-Deoxy-D-manno-octulosonate 8-phosphate. 3-Deoxy-D-manno-octulosonate 8-phosphate + Orthophosphate <=> Phosphoenolpyruvate + D-Arabinose 5-phosphate + H2O (R03254, EC 2.5.1.55). Catalysed by 2-dehydro-3-deoxyphosphooctonate aldolase (KDO 8-P synthase): kdsA (LGL98_09770).
Step 3: 3-Deoxy-D-manno-octulosonate 8-phosphate <=> 3-Deoxy-D-manno-octulosonate. 3-Deoxy-D-manno-octulosonate 8-phosphate + H2O <=> 3-Deoxy-D-manno-octulosonate + Orthophosphate (R03350, EC 3.1.3.45). Catalysed by 3-deoxy-D-manno-octulosonate 8-phosphate phosphatase (KDO 8-P phosphatase): kdsC (LGL98_02600).
Step 4: 3-Deoxy-D-manno-octulosonate <=> CMP-3-deoxy-D-manno-octulosonate. CTP + 3-Deoxy-D-manno-octulosonate <=> Diphosphate + CMP-3-deoxy-D-manno-octulosonate (R03351, EC 2.7.7.38). Catalysed by 3-deoxy-manno-octulosonate cytidylyltransferase (CMP-KDO synthetase): kdsB (LGL98_16550).

Histidine degradation, histidine => N-formiminoglutamate => glutamate (module M00045, complete in this genome)
Step 1: L-Histidine <=> Urocanate. L-Histidine <=> Urocanate + Ammonia (R01168, EC 4.3.1.3). Catalysed by histidine ammonia-lyase: hutH (LGL98_17310).
Step 2: Urocanate <=> 4-Imidazolone-5-propanoate. 4-Imidazolone-5-propanoate <=> Urocanate + H2O (R02914, EC 4.2.1.49). Catalysed by urocanate hydratase: hutU (LGL98_17315).
Step 3: 4-Imidazolone-5-propanoate <=> N-Formimino-L-glutamate. 4-Imidazolone-5-propanoate + H2O <=> N-Formimino-L-glutamate (R02288, EC 3.5.2.7). Catalysed by imidazolonepropionase: hutI (LGL98_17330).
Step 4: N-Formimino-L-glutamate <=> N-Formyl-L-glutamate. Reaction R02286. No gene is listed for this step.
Step 5: N-Formyl-L-glutamate <=> L-Glutamate. Reaction R00525. No gene is listed for this step.
Alternative to steps 4-5: N-Formimino-L-glutamate <=> L-Glutamate. N-Formimino-L-glutamate + H2O <=> L-Glutamate + Formamide (R02285, EC 3.5.3.8). Catalysed by formiminoglutamase: hutG (LGL98_17325).

Assimilatory sulfate reduction, sulfate => H2S (module M00176, complete in this genome)
Step 1: Sulfate <=> Adenylyl sulfate. ATP + Sulfate <=> Diphosphate + Adenylyl sulfate (R00529, EC 2.7.7.4). Catalysed by sulfate adenylyltransferase subunit 1: cysN (LGL98_05110); sulfate adenylyltransferase subunit 2: cysD (LGL98_05105).
Step 2: Adenylyl sulfate <=> 3'-Phosphoadenylyl sulfate. ATP + Adenylyl sulfate <=> ADP + 3'-Phosphoadenylyl sulfate (R00509, EC 2.7.1.25). Catalysed by adenylylsulfate kinase: cysC (LGL98_05115).
Step 3: 3'-Phosphoadenylyl sulfate <=> Sulfite. Thioredoxin + 3'-Phosphoadenylyl sulfate <=> Thioredoxin disulfide + Sulfite + Adenosine 3',5'-bisphosphate (R02021, EC 1.8.4.8). Catalysed by phosphoadenosine phosphosulfate reductase: cysH (LGL98_05040).
Step 4: Sulfite <=> Hydrogen sulfide. Hydrogen sulfide + 3 NADP+ + 3 H2O <=> Sulfite + 3 NADPH + 3 H+ (R00858, EC 1.8.1.2). Catalysed by sulfite reductase (NADPH) flavoprotein alpha-component: cysJ (LGL98_05030); sulfite reductase (NADPH) hemoprotein beta-component: cysI (LGL98_05035).

Glycine cleavage system (module M00621, complete in this genome)
Step 1: Glycine + Lipoylprotein <=> [Protein]-S8-aminomethyldihydrolipoyllysine + CO2 (R03425, EC 1.4.4.2). Catalysed by glycine cleavage system P protein (glycine dehydrogenase): gcvP (LGL98_03925).
Step 2: [Protein]-S8-aminomethyldihydrolipoyllysine + Tetrahydrofolate <=> Dihydrolipoylprotein + 5,10-Methylenetetrahydrofolate + Ammonia (R04125, EC 2.1.2.10). Catalysed by glycine cleavage system T protein (aminomethyltransferase): gcvT (LGL98_03915).
Step 3: Dihydrolipoylprotein <=> Lipoylprotein. Dihydrolipoylprotein + NAD+ <=> Lipoylprotein + NADH + H+ (R03815, EC 1.8.1.4). Catalysed by dihydrolipoyl dehydrogenase: lpdA.
Step 4: From the substrate of step 2: Glycine + Tetrahydrofolate <=> Ammonia + 5,10-Methylenetetrahydrofolate. Glycine + Tetrahydrofolate + NAD+ <=> 5,10-Methylenetetrahydrofolate + Ammonia + CO2 + NADH + H+ (R01221, EC 1.4.1.27). Catalysed by glycine cleavage system P protein (glycine dehydrogenase): gcvP; dihydrolipoyl dehydrogenase: lpdA; glycine cleavage system T protein (aminomethyltransferase): gcvT; glycine cleavage system H protein: gcvH (LGL98_03920).

Galactose degradation, Leloir pathway, galactose => alpha-D-glucose-1P (module M00632, complete in this genome)
Step 1: D-Galactose <=> alpha-D-Galactose (R10619, EC 5.1.3.3). Catalysed by aldose 1-epimerase: galM (LGL98_17460), LGL98_24800.
Step 2: alpha-D-Galactose <=> alpha-D-Galactose 1-phosphate. ATP + alpha-D-Galactose <=> ADP + alpha-D-Galactose 1-phosphate (R01092, EC 2.7.1.6). Catalysed by galactokinase: galK (LGL98_17455).
Step 3: alpha-D-Galactose 1-phosphate + UDP-glucose <=> UDP-alpha-D-galactose + D-Glucose 1-phosphate. UDP-glucose + alpha-D-Galactose 1-phosphate <=> D-Glucose 1-phosphate + UDP-alpha-D-galactose (R00955, EC 2.7.7.12). Catalysed by UDPglucose--hexose-1-phosphate uridylyltransferase: galT (LGL98_17450).
Step 4: UDP-alpha-D-galactose <=> UDP-glucose. UDP-glucose <=> UDP-alpha-D-galactose (R00291, EC 5.1.3.2). Catalysed by UDP-glucose 4-epimerase: galE (LGL98_17445).

Catechol ortho-cleavage, catechol => 3-oxoadipate (module M00568, complete in this genome)
Step 1: Catechol <=> cis,cis-Muconate. Catechol + Oxygen <=> cis,cis-Muconate (R00817, EC 1.13.11.1). Catalysed by catechol 1,2-dioxygenase: catA (LGL98_11635).
Step 2: cis,cis-Muconate <=> (S)-5-Oxo-2,5-dihydrofuran-2-acetate (R06989, EC 5.5.1.1). Catalysed by muconate cycloisomerase: LGL98_11625.
Step 3: (S)-5-Oxo-2,5-dihydrofuran-2-acetate <=> 2-Oxo-2,3-dihydrofuran-5-acetate (R06990, EC 5.3.3.4). Catalysed by muconolactone D-isomerase: catC (LGL98_11630).
Step 4: 2-Oxo-2,3-dihydrofuran-5-acetate <=> 3-Oxoadipate. 2-Oxo-2,3-dihydrofuran-5-acetate + H2O <=> 3-Oxoadipate (R02991, EC 3.1.1.24). Catalysed by 3-oxoadipate enol-lactonase: pcaD (LGL98_13500).

Leucine biosynthesis, 2-oxoisovalerate => 2-oxoisocaproate (module M00432, complete in this genome)
Step 1: 3-Methyl-2-oxobutanoic acid + Acetyl-CoA <=> alpha-Isopropylmalate. alpha-Isopropylmalate + CoA <=> Acetyl-CoA + 3-Methyl-2-oxobutanoic acid + H2O (R01213, EC 2.3.3.13). Catalysed by 2-isopropylmalate synthase: leuA (LGL98_05655), leuA (LGL98_21040).
Step 2: alpha-Isopropylmalate => (2R,3S)-3-Isopropylmalate. alpha-Isopropylmalate <=> 2-Isopropylmaleate + H2O (R03968, EC 4.2.1.33). Catalysed by 3-isopropylmalate/(R)-2-methylmalate dehydratase large subunit: leuC (LGL98_21050); 3-isopropylmalate/(R)-2-methylmalate dehydratase small subunit: leuD (LGL98_21055). Then: (2R,3S)-3-Isopropylmalate <=> 2-Isopropylmaleate + H2O (R04001, EC 4.2.1.33). Catalysed by 3-isopropylmalate/(R)-2-methylmalate dehydratase large subunit: leuC; 3-isopropylmalate/(R)-2-methylmalate dehydratase small subunit: leuD.
Step 3: (2R,3S)-3-Isopropylmalate <=> 4-Methyl-2-oxopentanoate. (2R,3S)-3-Isopropylmalate + NAD+ <=> (2S)-2-Isopropyl-3-oxosuccinate + NADH + H+ (R04426, EC 1.1.1.85). Catalysed by 3-isopropylmalate dehydrogenase: leuB (LGL98_21045). Then: 4-Methyl-2-oxopentanoate + CO2 <=> (2S)-2-Isopropyl-3-oxosuccinate (R01652). Non-enzymatic.

Fatty acid biosynthesis, initiation (module M00082, complete in this genome)
Step 1: Acetyl-CoA <=> Malonyl-CoA. ATP + Acetyl-CoA + HCO3- <=> ADP + Orthophosphate + Malonyl-CoA (R00742, EC 6.4.1.2). Catalysed by acetyl-CoA carboxylase, biotin carboxylase subunit: accC (LGL98_02300); acetyl-CoA carboxylase carboxyl transferase subunit alpha: accA (LGL98_20425); acetyl-CoA carboxylase carboxyl transferase subunit beta: accD (LGL98_07220); acetyl-CoA carboxylase biotin carboxyl carrier protein: accB (LGL98_02305).
Step 2: Malonyl-CoA <=> Malonyl-[acyl-carrier protein]. Malonyl-CoA + Acyl-carrier protein <=> CoA + Malonyl-[acyl-carrier protein] (R01626, EC 2.3.1.39). Catalysed by [acyl-carrier-protein] S-malonyltransferase: fabD (LGL98_15785).
Step 3: From the substrate of step 1: Acetyl-CoA <=> Acetyl-[acyl-carrier protein]. Reaction R01624. No gene is listed for this step.
Step 4: Acetyl-[acyl-carrier protein] + Malonyl-[acyl-carrier protein] <=> Acetoacetyl-[acp]. Reaction R04355 (fabB, fabF), as in step 1 of module M00083.
Alternative to steps 3-4: Acetyl-CoA + Malonyl-[acyl-carrier protein] <=> Acetoacetyl-[acp]. Acetyl-CoA + Malonyl-[acyl-carrier protein] <=> Acetoacetyl-[acp] + CoA + CO2 (R10707, EC 2.3.1.180). Catalysed by 3-oxoacyl-[acyl-carrier-protein] synthase III: LGL98_15790.

Pyruvate oxidation, pyruvate => acetyl-CoA (module M00307, complete in this genome)
Step 1: Pyruvate + Thiamin diphosphate => 2-(alpha-Hydroxyethyl)thiamine diphosphate. Pyruvate + Thiamin diphosphate <=> 2-(alpha-Hydroxyethyl)thiamine diphosphate + CO2 (R00014, EC 1.2.4.1, 2.2.1.6). Catalysed by pyruvate dehydrogenase E1 component: aceE (LGL98_20845); acetolactate synthase I/II/III large subunit: ilvB, LGL98_05310, alsS, ilvI, ilvG; acetolactate synthase I/III small subunit: ilvN; acetolactate synthase II small subunit: ilvM.
Step 2: 2-(alpha-Hydroxyethyl)thiamine diphosphate + Enzyme N6-(lipoyl)lysine <=> [Dihydrolipoyllysine-residue acetyltransferase] S-acetyldihydrolipoyllysine + Thiamin diphosphate (R03270, EC 1.2.4.1). Catalysed by pyruvate dehydrogenase E1 component: aceE.
Step 3: [Dihydrolipoyllysine-residue acetyltransferase] S-acetyldihydrolipoyllysine => Acetyl-CoA + Enzyme N6-(dihydrolipoyl)lysine. Acetyl-CoA + Enzyme N6-(dihydrolipoyl)lysine <=> CoA + [Dihydrolipoyllysine-residue acetyltransferase] S-acetyldihydrolipoyllysine (R02569, EC 2.3.1.12). Catalysed by pyruvate dehydrogenase E2 component (dihydrolipoyllysine-residue acetyltransferase): aceF (LGL98_20840).
Alternative to steps 1-3: Pyruvate <=> Acetyl-CoA. Pyruvate + CoA + NAD+ <=> Acetyl-CoA + CO2 + NADH + H+ (R00209, EC 1.2.1.104). Catalysed by pyruvate dehydrogenase E1 component: aceE; dihydrolipoyl dehydrogenase: lpdA; pyruvate dehydrogenase E2 component (dihydrolipoyllysine-residue acetyltransferase): aceF. Alternatively: 2 Reduced ferredoxin + Acetyl-CoA + CO2 + 2 H+ <=> 2 Oxidized ferredoxin + Pyruvate + CoA (R01196, EC 1.2.7.1). Catalysed by pyruvate-ferredoxin/flavodoxin oxidoreductase: nifJ (LGL98_14040). Alternatively: Pyruvate + CoA + Oxidized flavodoxin <=> Acetyl-CoA + CO2 + Reduced flavodoxin (R10866, EC 1.2.8.1). Catalysed by pyruvate-ferredoxin/flavodoxin oxidoreductase: nifJ.
Step 4: Enzyme N6-(dihydrolipoyl)lysine <=> Enzyme N6-(lipoyl)lysine. Reaction R07618 (lpdA), as in step 6 of module M00009.

Glycogen biosynthesis, glucose-1P => glycogen/starch (module M00854, complete in this genome)
Step 1: D-Glucose 1-phosphate <=> UDP-glucose. UTP + D-Glucose 1-phosphate <=> Diphosphate + UDP-glucose (R00289, EC 2.7.7.9). Catalysed by UTP--glucose-1-phosphate uridylyltransferase: galU (LGL98_09925).
Step 2: UDP-glucose <=> Amylose. Reaction R00292. No gene is listed for this step.
Step 3: From the substrate of step 1: D-Glucose 1-phosphate <=> ADP-glucose. ATP + D-Glucose 1-phosphate <=> Diphosphate + ADP-glucose (R00948, EC 2.7.7.27). Catalysed by glucose-1-phosphate adenylyltransferase: glgC (LGL98_01625).
Step 4: ADP-glucose <=> Amylose. ADP-glucose + Amylose <=> ADP + Amylose (R02421, EC 2.4.1.21). Catalysed by starch synthase: glgA (LGL98_01630).
Step 5: Amylose <=> Starch (R02110, EC 2.4.1.18). Catalysed by 1,4-alpha-glucan branching enzyme: glgB (LGL98_01615).

Lipoic acid biosynthesis, plants and bacteria, octanoyl-ACP => dihydrolipoyl-E2/H (module M00881, complete in this genome)
Step 1: Octanoyl-[acp] <=> [Lipoyl-carrier protein E2]-N6-octanoyl-L-lysine. Octanoyl-[acp] + Lipoyl-carrier protein E2 <=> [Lipoyl-carrier protein E2]-N6-octanoyl-L-lysine + Acyl-carrier protein (R12427, EC 2.3.1.181). Catalysed by lipoyl(octanoyl) transferase: lipB (LGL98_17985).
Step 2: [Lipoyl-carrier protein E2]-N6-octanoyl-L-lysine <=> Enzyme N6-(dihydrolipoyl)lysine. [Lipoyl-carrier protein E2]-N6-octanoyl-L-lysine + [Fe-S] cluster scaffold protein carrying a [4Fe-4S]2+ cluster + 2 S-Adenosyl-L-methionine + 2 Reduced [2Fe-2S] ferredoxin + 8 H+ <=> Enzyme N6-(dihydrolipoyl)lysine + [Fe-S] cluster scaffold protein + 2 Hydrogen sulfide + 4 Fe2+ + 2 L-Methionine + 2 5'-Deoxyadenosine + 2 Oxidized [2Fe-2S] ferredoxin (R12423, EC 2.8.1.8). Catalysed by lipoyl synthase: lipA (LGL98_17995).
Step 3: From the substrate of step 1: Octanoyl-[acp] <=> [Glycine cleavage system H]-N6-octanoyl-L-lysine. Octanoyl-[acp] + Glycine cleavage system H <=> [Glycine cleavage system H]-N6-octanoyl-L-lysine + Acyl-carrier protein (R12428, EC 2.3.1.181). Catalysed by lipoyl(octanoyl) transferase: lipB.
Step 4: [Glycine cleavage system H]-N6-octanoyl-L-lysine <=> Dihydrolipoylprotein. [Glycine cleavage system H]-N6-octanoyl-L-lysine + [Fe-S] cluster scaffold protein carrying a [4Fe-4S]2+ cluster + 2 S-Adenosyl-L-methionine + 2 Reduced [2Fe-2S] ferredoxin + 8 H+ <=> Dihydrolipoylprotein + [Fe-S] cluster scaffold protein + 2 Hydrogen sulfide + 4 Fe2+ + 2 L-Methionine + 2 5'-Deoxyadenosine + 2 Oxidized [2Fe-2S] ferredoxin (R12424, EC 2.8.1.8). Catalysed by lipoyl synthase: lipA.

Thiamine salvage pathway, HMP/HET => TMP (module M00899, complete in this genome)
Step 1: 5-(2-Hydroxyethyl)-4-methylthiazole <=> 4-Methyl-5-(2-phosphooxyethyl)thiazole. ATP + 5-(2-Hydroxyethyl)-4-methylthiazole <=> ADP + 4-Methyl-5-(2-phosphooxyethyl)thiazole (R04448, EC 2.7.1.50). Catalysed by hydroxyethylthiazole kinase: thiM (LGL98_08060).
Step 2: New starting compound: 4-Amino-5-hydroxymethyl-2-methylpyrimidine <=> 4-Amino-2-methyl-5-(phosphooxymethyl)pyrimidine. ATP + 4-Amino-5-hydroxymethyl-2-methylpyrimidine <=> ADP + 4-Amino-2-methyl-5-(phosphooxymethyl)pyrimidine (R03471, EC 2.7.1.49). Catalysed by hydroxymethylpyrimidine/phosphomethylpyrimidine kinase: thiD.
Step 3: 4-Amino-2-methyl-5-(phosphooxymethyl)pyrimidine <=> 4-Amino-5-hydroxymethyl-2-methylpyrimidine diphosphate. Reaction R04509 (thiD), as in step 7 of module M00127.
Step 4: 4-Amino-5-hydroxymethyl-2-methylpyrimidine diphosphate + 4-Methyl-5-(2-phosphooxyethyl)thiazole <=> Thiamin monophosphate. 4-Amino-5-hydroxymethyl-2-methylpyrimidine diphosphate + 4-Methyl-5-(2-phosphooxyethyl)thiazole <=> Diphosphate + Thiamin monophosphate (R03223, EC 2.5.1.3). Catalysed by thiamine-phosphate pyrophosphorylase: thiE.

dTDP-D-Fuc4NAc biosynthesis, Glc-1P => dTDP-D-Fuc4NAc (module M01025, complete in this genome)
Step 1: D-Glucose 1-phosphate <=> dTDP-glucose. dTTP + D-Glucose 1-phosphate <=> Diphosphate + dTDP-glucose (R02328, EC 2.7.7.24). Catalysed by glucose-1-phosphate thymidylyltransferase: rfbA (LGL98_24220).
Step 2: dTDP-glucose <=> dTDP-4-oxo-6-deoxy-D-glucose. dTDP-glucose <=> dTDP-4-oxo-6-deoxy-D-glucose + H2O (R06513, EC 4.2.1.46). Catalysed by dTDP-glucose 4,6-dehydratase: rffG (LGL98_24225).
Step 3: dTDP-4-oxo-6-deoxy-D-glucose <=> dTDP-4-amino-4,6-dideoxy-D-galactose. dTDP-4-amino-4,6-dideoxy-D-galactose + 2-Oxoglutarate <=> dTDP-4-oxo-6-deoxy-D-glucose + L-Glutamate (R04438, EC 2.6.1.59). Catalysed by dTDP-4-amino-4,6-dideoxygalactose transaminase: rffA (LGL98_24210).
Step 4: dTDP-4-amino-4,6-dideoxy-D-galactose <=> dTDP-4-acetamido-4,6-dideoxy-alpha-D-galactose. Acetyl-CoA + dTDP-4-amino-4,6-dideoxy-D-galactose <=> CoA + dTDP-4-acetamido-4,6-dideoxy-alpha-D-galactose (R10142, EC 2.3.1.210). Catalysed by dTDP-4-amino-4,6-dideoxy-D-galactose acyltransferase: rffC (LGL98_24215).

Serine biosynthesis, glycerate-3P => serine (module M00020, complete in this genome)
Step 1: 3-Phospho-D-glycerate <=> 3-Phosphonooxypyruvate. 3-Phospho-D-glycerate + NAD+ <=> 3-Phosphonooxypyruvate + NADH + H+ (R01513, EC 1.1.1.95). Catalysed by D-3-phosphoglycerate dehydrogenase / 2-oxoglutarate reductase: serA (LGL98_03875), LGL98_13050, LGL98_18120.
Step 2: 3-Phosphonooxypyruvate <=> O-Phospho-L-serine. O-Phospho-L-serine + 2-Oxoglutarate <=> 3-Phosphonooxypyruvate + L-Glutamate (R04173, EC 2.6.1.52). Catalysed by phosphoserine aminotransferase: serC.
Step 3: O-Phospho-L-serine <=> L-Serine. O-Phospho-L-serine + H2O <=> L-Serine + Orthophosphate (R00582, EC 3.1.3.3). Catalysed by phosphoserine phosphatase: serB (LGL98_21490).

Phenylalanine biosynthesis, chorismate => phenylpyruvate => phenylalanine (module M00024, complete in this genome)
Step 1: Chorismate <=> Prephenate (R01715, EC 5.4.99.5). Catalysed by chorismate mutase / prephenate dehydratase: pheA (LGL98_06045); chorismate mutase / prephenate dehydrogenase: tyrA (LGL98_06035).
Step 2: Prephenate <=> Phenylpyruvate. Prephenate <=> Phenylpyruvate + H2O + CO2 (R01373, EC 4.2.1.51, 4.2.1.91). Catalysed by cyclohexadienyl dehydratase: LGL98_05840; chorismate mutase / prephenate dehydratase: pheA.
Step 3: Phenylpyruvate <=> L-Phenylalanine. L-Phenylalanine + 2-Oxoglutarate <=> Phenylpyruvate + L-Glutamate (R00694, EC 2.6.1.1, 2.6.1.57, 2.6.1.9). Catalysed by aspartate aminotransferase: LGL98_16500; histidinol-phosphate aminotransferase: hisC; aromatic-amino-acid transaminase: tyrB.

Tyrosine biosynthesis, chorismate => HPP => tyrosine (module M00025, complete in this genome)
Step 1: Chorismate <=> Prephenate. Reaction R01715 (pheA, tyrA), as in step 1 of module M00024.
Step 2: Prephenate <=> 3-(4-Hydroxyphenyl)pyruvate. Prephenate + NAD+ <=> 3-(4-Hydroxyphenyl)pyruvate + CO2 + NADH + H+ (R01728, EC 1.3.1.12). Catalysed by chorismate mutase / prephenate dehydrogenase: tyrA.
Step 3: 3-(4-Hydroxyphenyl)pyruvate <=> L-Tyrosine. L-Tyrosine + 2-Oxoglutarate <=> 3-(4-Hydroxyphenyl)pyruvate + L-Glutamate (R00734, EC 2.6.1.1, 2.6.1.57, 2.6.1.9). Catalysed by aspartate aminotransferase: LGL98_16500; histidinol-phosphate aminotransferase: hisC; aromatic-amino-acid transaminase: tyrB.

Proline biosynthesis, glutamate => proline (module M00015, complete in this genome)
Step 1: L-Glutamate <=> L-Glutamyl 5-phosphate. ATP + L-Glutamate <=> ADP + L-Glutamyl 5-phosphate (R00239, EC 2.7.2.11). Catalysed by glutamate 5-kinase: proB (LGL98_19970).
Step 2: L-Glutamyl 5-phosphate <=> L-Glutamate 5-semialdehyde. L-Glutamate 5-semialdehyde + Orthophosphate + NADP+ <=> L-Glutamyl 5-phosphate + NADPH + H+ (R03313, EC 1.2.1.41). Catalysed by glutamate-5-semialdehyde dehydrogenase: proA (LGL98_19975).
Step 3: L-Glutamate 5-semialdehyde <=> (S)-1-Pyrroline-5-carboxylate. L-Glutamate 5-semialdehyde <=> (S)-1-Pyrroline-5-carboxylate + H2O (R03314). Non-enzymatic.
Step 4: (S)-1-Pyrroline-5-carboxylate <=> L-Proline. L-Proline + NADP+ <=> (S)-1-Pyrroline-5-carboxylate + NADPH + H+ (R01251, EC 1.5.1.2). Catalysed by pyrroline-5-carboxylate reductase: proC (LGL98_19715).

Betaine biosynthesis, choline => betaine (module M00555, complete in this genome)
Step 1: Choline <=> Betaine aldehyde. Choline + Acceptor <=> Betaine aldehyde + Reduced acceptor (R01025, EC 1.1.99.1). Catalysed by choline dehydrogenase: betA (LGL98_18400).
Step 2: Betaine aldehyde <=> Betaine. Betaine aldehyde + NAD+ + H2O <=> Betaine + NADH + 2 H+ (R02565, EC 1.2.1.8). Catalysed by betaine-aldehyde dehydrogenase: betB (LGL98_18395). Alternatively: Betaine aldehyde + NADP+ + H2O <=> Betaine + NADPH + 2 H+ (R02566, EC 1.2.1.8). Catalysed by betaine-aldehyde dehydrogenase: betB.

Assimilatory nitrate reduction, nitrate => ammonia (module M00531, complete in this genome)
Step 1: Nitrate <=> Nitrite. Nitrite + Acceptor + H2O <=> Nitrate + Reduced acceptor (R00798, EC 1.7.99.-). Catalysed by nitrate reductase / nitrite oxidoreductase, alpha subunit: LGL98_09850, LGL98_11600; nitrate reductase / nitrite oxidoreductase, beta subunit: narH (LGL98_09855), narH (LGL98_11595); nitrate reductase gamma subunit: narI (LGL98_09865), narI (LGL98_11585).
Step 2: Nitrite <=> Ammonia. Ammonia + 3 NAD+ + 2 H2O <=> Nitrite + 3 NADH + 3 H+ (R00787, EC 1.7.1.15, 1.7.1.4). Catalysed by nitrite reductase [NAD(P)H]: nirB (LGL98_09820); nitrite reductase (NADH) large subunit: nirB (LGL98_01855); nitrite reductase (NADH) small subunit: nirD (LGL98_01850). Alternatively: Ammonia + 3 NADP+ + 2 H2O <=> Nitrite + 3 NADPH + 3 H+ (R00789, EC 1.7.1.4). Catalysed by nitrite reductase [NAD(P)H]: nirB.

Phosphatidylethanolamine (PE) biosynthesis, PA => PS => PE (module M00093, complete in this genome)
Step 1: Phosphatidate <=> CDP-diacylglycerol. CTP + Phosphatidate <=> Diphosphate + CDP-diacylglycerol (R01799, EC 2.7.7.41). Catalysed by phosphatidate cytidylyltransferase: cdsA (LGL98_20475).
Step 2: CDP-diacylglycerol <=> Phosphatidylserine. CDP-diacylglycerol + L-Serine <=> CMP + Phosphatidylserine (R01800, EC 2.7.8.8). Catalysed by CDP-diacylglycerol---serine O-phosphatidyltransferase: pssA (LGL98_06110).
Step 3: Phosphatidylserine <=> Phosphatidylethanolamine. Phosphatidylserine <=> Phosphatidylethanolamine + CO2 (R02055, EC 4.1.1.65). Catalysed by phosphatidylserine decarboxylase: asd (LGL98_22900).

Arginine biosynthesis, ornithine => arginine (module M00844, complete in this genome)
Step 1: Carbamoyl phosphate + L-Ornithine <=> L-Citrulline. Carbamoyl phosphate + L-Ornithine <=> Orthophosphate + L-Citrulline (R01398, EC 2.1.3.3). Catalysed by ornithine carbamoyltransferase: argF (LGL98_22370).
Step 2: L-Citrulline + L-Aspartate <=> N-(L-Arginino)succinate. ATP + L-Citrulline + L-Aspartate <=> AMP + Diphosphate + N-(L-Arginino)succinate (R01954, EC 6.3.4.5). Catalysed by argininosuccinate synthase: argG (LGL98_02740).
Step 3: N-(L-Arginino)succinate <=> L-Arginine + Fumarate. N-(L-Arginino)succinate <=> Fumarate + L-Arginine (R01086, EC 4.3.2.1). Catalysed by argininosuccinate lyase: argH (LGL98_24430).

Sulfoquinovose degradation, sulfoglycolytic Embden-Meyerhof pathway, beta-sulfoquinovose => (S)-DHPS (module M01049, complete in this genome)
Step 1: 6-Sulfo-beta-D-quinovose <=> 6-Deoxy-6-sulfo-D-fructose (R10765, EC 5.3.1.31). Catalysed by sulfoquinovose isomerase: yihS (LGL98_24795).
Step 2: 6-Deoxy-6-sulfo-D-fructose <=> 6-Deoxy-6-sulfo-D-fructose 1-phosphate. ATP + 6-Deoxy-6-sulfo-D-fructose <=> ADP + 6-Deoxy-6-sulfo-D-fructose 1-phosphate (R10970, EC 2.7.1.184). Catalysed by sulfofructose kinase: LGL98_24780.
Step 3: 6-Deoxy-6-sulfo-D-fructose 1-phosphate <=> (2S)-3-Sulfolactaldehyde. 6-Deoxy-6-sulfo-D-fructose 1-phosphate <=> Glycerone phosphate + (2S)-3-Sulfolactaldehyde (R10760, EC 4.1.2.57). Catalysed by sulfofructosephosphate aldolase: yihT (LGL98_24790).
Step 4: (2S)-3-Sulfolactaldehyde <=> (2S)-2,3-Dihydroxypropane-1-sulfonate. (2S)-2,3-Dihydroxypropane-1-sulfonate + NAD+ <=> (2S)-3-Sulfolactaldehyde + NADH + H+ (R10719, EC 1.1.1.373). Catalysed by 4-hydroxybutyrate dehydrogenase / sulfolactaldehyde 3-reductase: yihU (LGL98_24785).

Cysteine biosynthesis, serine => cysteine (module M00021, complete in this genome)
Step 1: L-Serine <=> O-Acetyl-L-serine. L-Serine + Acetyl-CoA <=> O-Acetyl-L-serine + CoA (R00586, EC 2.3.1.30). Catalysed by serine O-acetyltransferase: cysE (LGL98_00790).
Step 2: O-Acetyl-L-serine + Hydrogen sulfide <=> L-Cysteine. O-Acetyl-L-serine + Hydrogen sulfide <=> L-Cysteine + Acetate (R00897, EC 2.5.1.47). Catalysed by cysteine synthase: cysK (LGL98_06875), LGL98_19300.

C10-C20 isoprenoid biosynthesis, bacteria (module M00364, complete in this genome)
Step 1: Dimethylallyl diphosphate + Isopentenyl diphosphate <=> Geranyl diphosphate. Dimethylallyl diphosphate + Isopentenyl diphosphate <=> Diphosphate + Geranyl diphosphate (R01658, EC 2.5.1.1). Catalysed by farnesyl diphosphate synthase: ispA (LGL98_19480).
